Vitamin B2 metabolism in Staphylococcus aureus subsp aureus 68 397
Subsystem of AGORA2 Staphylococcus aureus subsp aureus 68 397, a genome-scale metabolic model of Staphylococcus aureus subsp aureus 68 397, version 2.01. It holds 13 reactions and 12 genes.

1. 3,4-Dihydroxy-2-butanone-4-phosphate synthase (DB4PS), EC 4.1.99.12
   D-ribulose 5-phosphate(2-) => 3,4-dihydroxy-2-butanone 4-phosphate + Formate + H+  (cytosol)
   Genes: 585146.3.2297_6.peg

2. riboflavin synthase (RBFSa), EC 2.5.1.9
   4-(1-D-Ribitylamino)-5-aminouracil + 3,4-dihydroxy-2-butanone 4-phosphate => 6,7-Dimethyl-8-(1-D-ribityl)lumazine + 2 H2O + phosphate  (cytosol)
   Genes: 585146.3.2296_8.peg

3. riboflavin synthase (RBFSb), EC 2.5.1.9
   2 6,7-Dimethyl-8-(1-D-ribityl)lumazine => 4-(1-D-Ribitylamino)-5-aminouracil + Riboflavin  (cytosol)
   Genes: 585146.3.2298_10.peg

4. Riboflavin Kinase (RBFK), EC 2.7.1.26
   ATP + Riboflavin => ADP + FMN + H+  (cytosol)
   Genes: 585146.3.1850_19_17.peg

5. FMN Adenylyltransferase (FMNAT), EC 2.7.7.2
   ATP + FMN + H+ => FAD + Diphosphate  (cytosol)
   Genes: 585146.3.1850_19_17.peg

6. diaminohydroxyphosphoribosylaminopryrimidine deaminase (25drapp) (DHPPDA2), EC 3.5.4.26
   2,5-Diamino-6-(ribosylamino)-4-(3H)-pyrimidinone 5-phosphate + H2O + H+ => 5-Amino-6-(5-phosphoribosylamino)uracil + Ammonium  (cytosol)
   Genes: 585146.3.2299_2_5.peg

7. 5-amino-6-(5-phosphoribosylamino)uracil reductase (APRAUR), EC 1.1.1.193
   5-Amino-6-(5-phosphoribosylamino)uracil + H+ + NADPH => 5-Amino-6-(5-phosphoribitylamino)uracil + NADP+  (cytosol)
   Genes: 585146.3.2299_2_5.peg

8. pyrimidine phosphatase (PMDPHT), EC 3.1.3.-
   5-Amino-6-(5-phosphoribitylamino)uracil + H2O => 4-(1-D-Ribitylamino)-5-aminouracil + phosphate  (cytosol)
   Genes: 585146.3.1414.peg

9. Ferroxidase (FERO), EC 1.16.3.1
   4 Fe2+ + 4 H+ + O2 => 4 Fe3+ + 2 H2O  (cytosol)
   Genes: SACG_RS17225

10. GTP cyclohydrolase II (GTPCII), EC 3.5.4.25
   GTP + 3 H2O => 2,5-Diamino-6-hydroxy-4-(5-phosphoribosylamino)-pyrimidine + Formate + 2 H+ + Diphosphate  (cytosol)
   Genes: 585146.3.2297_6.peg

11. diaminohydroxyphosphoribosylaminopyrimidine deaminase (DHPPDA), EC 3.5.4.26
   2,5-Diamino-6-hydroxy-4-(5-phosphoribosylamino)-pyrimidine + H2O + H+ => 5-Amino-6-(5-phosphoribosylamino)uracil + Ammonium  (cytosol)
   Genes: SACG_RS15355 and SACG_RS15355

12. GTP diphosphokinase (GTPDPK), EC 2.7.6.5
   ATP + GTP => AMP + Guanosine 3-diphosphate 5-triphosphate + H+  (cytosol)
   Genes: SACG_RS14750 or (SACG_RS11330 or SACG_RS06175)

13. 5-Nucleotidase (dTMP) (NTD5_a), EC 3.1.3.35, 3.1.3.5, 3.1.3.89
   H2O + NMN => phosphate + N-Ribosylnicotinamide  (cytosol)
   Genes: SACG_RS07310

Genes: 585146.3.2299_2_5.peg, 585146.3.2297_6.peg, SACG_RS15355, SACG_RS17225, 585146.3.1850_19_17.peg, SACG_RS14750, SACG_RS11330, SACG_RS06175, SACG_RS07310, 585146.3.1414.peg, 585146.3.2296_8.peg, 585146.3.2298_10.peg